A KEGG organism pathway
Organism: Stenotrophomonas sp. MYb57 (Prokaryotes > Bacteria > other Gammaproteobacteria > Stenotrophomonas)
Projected from a reference pathway through KEGG orthologs, so not all of it need apply to this organism.

## Reaction sequence 1
Step 1: D-Fructose 6-phosphate => D-Glucosamine 6-phosphate. L-Glutamine + D-Fructose 6-phosphate <=> L-Glutamate + D-Glucosamine 6-phosphate (R00768, EC 2.6.1.16). Catalysed by glutamine---fructose-6-phosphate transaminase (isomerizing): CLM74_18000, glmS (CLM74_18380).
Step 2: D-Glucosamine 6-phosphate => alpha-D-Glucosamine 1-phosphate. alpha-D-Glucosamine 1-phosphate <=> D-Glucosamine 6-phosphate (R02060, EC 5.4.2.10). Catalysed by phosphoglucosamine mutase: CLM74_15050.
Step 3: alpha-D-Glucosamine 1-phosphate => N-Acetyl-alpha-D-glucosamine 1-phosphate. Acetyl-CoA + alpha-D-Glucosamine 1-phosphate <=> CoA + N-Acetyl-alpha-D-glucosamine 1-phosphate (R05332, EC 2.3.1.157). Catalysed by bifunctional UDP-N-acetylglucosamine pyrophosphorylase / glucosamine-1-phosphate N-acetyltransferase: glmU (CLM74_18425).
Step 4: N-Acetyl-alpha-D-glucosamine 1-phosphate => UDP-N-acetyl-alpha-D-glucosamine. UTP + N-Acetyl-alpha-D-glucosamine 1-phosphate <=> Diphosphate + UDP-N-acetyl-alpha-D-glucosamine (R00416, EC 2.7.7.23). Catalysed by bifunctional UDP-N-acetylglucosamine pyrophosphorylase / glucosamine-1-phosphate N-acetyltransferase: glmU.
Step 5: UDP-N-acetyl-alpha-D-glucosamine => UDP-N-acetyl-3-(1-carboxyvinyl)-D-glucosamine. Phosphoenolpyruvate + UDP-N-acetyl-alpha-D-glucosamine <=> UDP-N-acetyl-3-(1-carboxyvinyl)-D-glucosamine + Orthophosphate (R00660, EC 2.5.1.7). Catalysed by UDP-N-acetylglucosamine 1-carboxyvinyltransferase: murA (CLM74_05160).
Step 6: UDP-N-acetyl-3-(1-carboxyvinyl)-D-glucosamine => UDP-N-acetylmuramate. UDP-N-acetylmuramate + NAD+ <=> UDP-N-acetyl-3-(1-carboxyvinyl)-D-glucosamine + NADH + H+ (R03191, EC 1.3.1.98). Catalysed by UDP-N-acetylmuramate dehydrogenase: CLM74_09710. Alternatively: UDP-N-acetylmuramate + NADP+ <=> UDP-N-acetyl-3-(1-carboxyvinyl)-D-glucosamine + NADPH + H+ (R03192, EC 1.3.1.98). Catalysed by UDP-N-acetylmuramate dehydrogenase: CLM74_09710.

## Reaction sequence 2
Step 1: D-Ribulose 5-phosphate => D-Arabinose 5-phosphate. D-Arabinose 5-phosphate <=> D-Ribulose 5-phosphate (R01530, EC 5.3.1.13). Catalysed by arabinose-5-phosphate isomerase: CLM74_05150.
Step 2: D-Arabinose 5-phosphate => 3-Deoxy-D-manno-octulosonate 8-phosphate. 3-Deoxy-D-manno-octulosonate 8-phosphate + Orthophosphate <=> Phosphoenolpyruvate + D-Arabinose 5-phosphate + H2O (R03254, EC 2.5.1.55). Catalysed by 2-dehydro-3-deoxyphosphooctonate aldolase (KDO 8-P synthase): CLM74_08250.
Step 3: 3-Deoxy-D-manno-octulosonate 8-phosphate => 3-Deoxy-D-manno-octulosonate. 3-Deoxy-D-manno-octulosonate 8-phosphate + H2O <=> 3-Deoxy-D-manno-octulosonate + Orthophosphate (R03350, EC 3.1.3.45). Catalysed by 3-deoxy-D-manno-octulosonate 8-phosphate phosphatase (KDO 8-P phosphatase): CLM74_05145.
Step 4: 3-Deoxy-D-manno-octulosonate => CMP-3-deoxy-D-manno-octulosonate. CTP + 3-Deoxy-D-manno-octulosonate <=> Diphosphate + CMP-3-deoxy-D-manno-octulosonate (R03351, EC 2.7.7.38). Catalysed by 3-deoxy-manno-octulosonate cytidylyltransferase (CMP-KDO synthetase): CLM74_07935.

## Reaction sequence 3
Step 1: D-Glucose 1-phosphate => dTDP-glucose. dTTP + D-Glucose 1-phosphate <=> Diphosphate + dTDP-glucose (R02328, EC 2.7.7.24). Catalysed by glucose-1-phosphate thymidylyltransferase: rfbA (CLM74_02795).
Step 2: dTDP-glucose => dTDP-4-oxo-6-deoxy-D-glucose. dTDP-glucose <=> dTDP-4-oxo-6-deoxy-D-glucose + H2O (R06513, EC 4.2.1.46). Catalysed by dTDP-glucose 4,6-dehydratase: rfbB (CLM74_02790).
Step 3: dTDP-4-oxo-6-deoxy-D-glucose <=> dTDP-4-dehydro-beta-L-rhamnose (R06514, EC 5.1.3.13). Catalysed by dTDP-4-dehydrorhamnose 3,5-epimerase: rfbC (CLM74_02800).
Step 4: dTDP-4-dehydro-beta-L-rhamnose => dTDP-L-rhamnose. dTDP-L-rhamnose + NADP+ <=> dTDP-4-dehydro-beta-L-rhamnose + NADPH + H+ (R02777, EC 1.1.1.133). Catalysed by dTDP-4-dehydrorhamnose reductase: rfbD (CLM74_02805).

## Reaction sequence 4
Step 1: 1,6-Anhydro-N-acetyl-beta-muramate => N-Acetylmuramic acid 6-phosphate. ATP + 1,6-Anhydro-N-acetyl-beta-muramate + H2O <=> ADP + N-Acetylmuramic acid 6-phosphate (R12755, EC 2.7.1.170). Catalysed by anhydro-N-acetylmuramic acid kinase: CLM74_01615.
Step 2: N-Acetylmuramic acid 6-phosphate => N-Acetylmuramate. N-Acetylmuramic acid 6-phosphate + H2O <=> N-Acetylmuramate + Orthophosphate (R11785, EC 3.1.3.105). Catalysed by N-acetyl-D-muramate 6-phosphate phosphatase: gph (CLM74_14520).
Step 3: N-Acetylmuramate => N-Acetylmuramic acid alpha-1-phosphate. N-Acetylmuramate + ATP <=> N-Acetylmuramic acid alpha-1-phosphate + ADP (R11024, EC 2.7.1.221). Catalysed by N-acetylmuramate 1-kinase: CLM74_05225.
Step 4: N-Acetylmuramic acid alpha-1-phosphate => UDP-N-acetylmuramate. N-Acetylmuramic acid alpha-1-phosphate + UTP <=> UDP-N-acetylmuramate + Diphosphate (R11025, EC 2.7.7.99). Catalysed by N-acetyl-alpha-D-muramate 1-phosphate uridylyltransferase: CLM74_05220.

## Reaction sequence 5
Step 1: alpha-D-Glucose => alpha-D-Glucose 6-phosphate. ATP + alpha-D-Glucose <=> ADP + alpha-D-Glucose 6-phosphate (R01786, EC 2.7.1.2). Catalysed by glucokinase: CLM74_08640, CLM74_09935, CLM74_18015.
Step 2: alpha-D-Glucose 6-phosphate => D-Glucose 1-phosphate. D-Glucose 1-phosphate <=> alpha-D-Glucose 6-phosphate (R00959, EC 5.4.2.2). Catalysed by phosphomannomutase / phosphoglucomutase: CLM74_01555, CLM74_02820.
Step 3: D-Glucose 1-phosphate => UDP-glucose. UTP + D-Glucose 1-phosphate <=> Diphosphate + UDP-glucose (R00289, EC 2.7.7.9). Catalysed by UTP--glucose-1-phosphate uridylyltransferase: galU (CLM74_09310).

## Reaction sequence 6
Step 1: D-Fructose 6-phosphate <=> D-Mannose 6-phosphate. D-Mannose 6-phosphate <=> D-Fructose 6-phosphate (R00772, EC 5.3.1.8). Catalysed by mannose-1-phosphate guanylyltransferase / mannose-6-phosphate isomerase: CLM74_02815.
Step 2: D-Mannose 6-phosphate <=> D-Mannose 1-phosphate (R01818, EC 5.4.2.8). Catalysed by phosphomannomutase / phosphoglucomutase: CLM74_01555, CLM74_02820.
Step 3: D-Mannose 1-phosphate => GDP-mannose. GTP + D-Mannose 1-phosphate <=> Diphosphate + GDP-mannose (R00885, EC 2.7.7.13). Catalysed by mannose-1-phosphate guanylyltransferase / mannose-6-phosphate isomerase: CLM74_02815.

## Reaction sequence 7
Step 1: UDP-glucose => UDP-glucuronate. UDP-glucose + H2O + 2 NAD+ <=> UDP-glucuronate + 2 NADH + 2 H+ (R00286, EC 1.1.1.22). Catalysed by UDPglucose 6-dehydrogenase: CLM74_13900.
Step 2: UDP-glucuronate <=> UDP-D-galacturonate (R01385, EC 5.1.3.6). Catalysed by UDP-glucuronate 4-epimerase: CLM74_20840.

## Reaction sequence 8 (genes listed for only part of it)
Step 1: UDP-N-acetyl-alpha-D-glucosamine => UDP-N-acetyl-2-amino-2-deoxy-D-glucuronate. UDP-N-acetyl-alpha-D-glucosamine + 2 NAD+ + H2O <=> UDP-N-acetyl-2-amino-2-deoxy-D-glucuronate + 2 NADH + 2 H+ (R00421, EC 1.1.1.136). Catalysed by UDP-N-acetyl-D-glucosamine/UDP-N-acetyl-D-galactosamine dehydrogenase: CLM74_08160.
Step 2: UDP-N-acetyl-2-amino-2-deoxy-D-glucuronate <=> UDP-N-acetyl-D-galactosaminuronic acid. Reaction R08706. No gene is listed for this step.
Step 3: From the substrate of step 1: UDP-N-acetyl-alpha-D-glucosamine <=> UDP-N-acetyl-D-galactosamine. Reaction R00418. No gene is listed for this step.
Step 4: UDP-N-acetyl-D-galactosamine => UDP-N-acetyl-D-galactosaminuronic acid. UDP-N-acetyl-D-galactosamine + 2 NAD+ + H2O <=> UDP-N-acetyl-D-galactosaminuronic acid + 2 NADH + 2 H+ (R06894, EC 1.1.1.-). Catalysed by UDP-N-acetyl-D-glucosamine/UDP-N-acetyl-D-galactosamine dehydrogenase: CLM74_08160.

## Further reactions
* UDP-glucose <=> UDP-alpha-D-galactose (R00291, EC 5.1.3.2). Catalysed by UDP-glucose 4-epimerase: galE (CLM74_15045).
* alpha-D-Glucose 6-phosphate <=> D-Fructose 6-phosphate (R13199, EC 5.3.1.9). Catalysed by glucose-6-phosphate isomerase: CLM74_08590.
* N-Acetyl-D-glucosamine => N-Acetyl-alpha-D-glucosamine 1-phosphate. N-Acetyl-D-glucosamine + ATP <=> N-Acetyl-alpha-D-glucosamine 1-phosphate + ADP (R08968, EC 2.7.1.162, 2.7.1.-). Catalysed by N-acetylmuramate 1-kinase: CLM74_05225.
* D-Fructose => D-Fructose 6-phosphate. ATP + D-Fructose <=> ADP + D-Fructose 6-phosphate (R00760, EC 2.7.1.4). Catalysed by fructokinase: CLM74_09990.

Name of this pathway: Biosynthesis of nucleotide sugars - Stenotrophomonas sp. MYb57
KEGG pathway stem01250
Class: Pathway map

## Modules complete in this genome
* CMP-KDO biosynthesis, ribulose-5P => CMP-KDO (M00063)
* UDP-Glc biosynthesis, Glc => UDP-Glc (M00549)
* dTDP-L-Rha biosynthesis, Glc-1P => dTDP-L-Rha (M00793)
* UDP-GlcNAc biosynthesis, prokaryotes, Fru-6P => UDP-GlcNAc (M00909)
* UDP-MurNAc biosynthesis, Fru-6P => UDP-MurNAc (M00995)
* UDP-GlcA/GalA biosynthesis, UDP-Glc => UDP-GlcA => UDP-GalA (M00999)
* UDP-MurNAc biosynthesis, anhMurNAc => UDP-MurNAc (M00996)
* GDP-Man biosynthesis, Fru-6P => GDP-Man (M01000)
